Rectum.out.p_ctg.gfa.seq.fa.len.circular.fa.160 (ParkinsonLab/ChickenGIT_modeling): 2'-deoxy-alpha-D-ribose 1-phosphate degradation
Organism: an organism or community that the file does not name
5 reactions and 3 genes.

1. acetaldehyde:NAD+ oxidoreductase (CoA-acetylating) (rxn00171_c0), EC 1.2.1.10
   CoA + NAD + Acetaldehyde ⇌ H+ + Acetyl-CoA + NADH  (cytosol)
   Genes: Rectum_out_p_ctg_gfa_seq_fa_len_circular_920247_917671

2. D-Ribose 1,5-phosphomutase (rxn00778_c0), EC 5.4.2.2, 2.7.5.1
   Ribose 1-phosphate ⇌ ribose-5-phosphate  (cytosol)
   Genes: Rectum_out_p_ctg_gfa_seq_fa_len_circular_1622161_1620587

3. butanal:NAD+ oxidoreductase (CoA-acylating) (rxn00869_c0), EC 1.2.1.57
   CoA + NAD + Butanal ⇌ H+ + NADH + Butyryl-CoA  (cytosol)
   Genes: Rectum_out_p_ctg_gfa_seq_fa_len_circular_920247_917677

4. 2-Deoxy-D-ribose 1-phosphate 1,5-phosphomutase (rxn01986_c0), EC 5.4.2.7, 2.7.5.6
   deoxyribose-1-phosphate ⇌ deoxyribose-5-phosphate  (cytosol)

5. D-Ribose 1,5-phosphomutase (rxn15115_c0), EC 5.4.2.2, 2.7.5.1
   Ribose 1-phosphate ⇌ alpha-D-Ribose 5-phosphate  (cytosol)
   Genes: Rectum_out_p_ctg_gfa_seq_fa_len_circular_1622161_1620587

Genes: Rectum_out_p_ctg_gfa_seq_fa_len_circular_920247_917671, Rectum_out_p_ctg_gfa_seq_fa_len_circular_1622161_1620587, Rectum_out_p_ctg_gfa_seq_fa_len_circular_920247_917677